Path2Models BMID000000141544: Phenylalanine, tyrosine and tryptophan biosynthesis
Organism: Enterobacter sp. (strain 638)
32 reactions and 41 genes.
The model assigns no subsystems; reactions are grouped by the KEGG pathway of their KEGG reaction, so a group may be only a fragment of its pathway. Arrows are two-way because the pipeline did not curate directions.

reaction | equation | compartment | EC | gene rule | PMID
L-serine hydro-lyase [adding 1-C-(indol-3-yl)glycerol 3-phosphate; L-tryptophan and glyceraldehyde-3-phosphate-forming] | H2O + D-glyceraldehyde 3-phosphate + L-tryptophan zwitterion ⇌ L-serine + (1S,2R)-1-C-(indol-3-yl)glycerol 3-phosphate(2-) | intracellular | 4.2.1.20 | Ent638_2207 or Ent638_2208 or MetaCyc_GJC8_1645_MONOMER or MetaCyc_GJC8_1646_MONOMER | -
(1S,2R)-1-C-(indol-3-yl)glycerol 3-phosphate D-glyceraldehyde-3-phosphate-lyase | indole + D-glyceraldehyde 3-phosphate ⇌ (1S,2R)-1-C-(indol-3-yl)glycerol 3-phosphate(2-) | intracellular | 4.1.2.8, 4.2.1.20 | Ent638_2208 or MetaCyc_GJC8_1645_MONOMER or MetaCyc_GJC8_1646_MONOMER | -
1-(2-Carboxyphenylamino)-1-deoxy-D-ribulose-5-phosphate carboxy-lyase(cyclizing) | H(+) + 1-(2-carboxylatophenylamino)-1-deoxy-D-ribulose 5-phosphate(3-) ⇌ CO(2) + H2O + (1S,2R)-1-C-(indol-3-yl)glycerol 3-phosphate(2-) | intracellular | 4.1.1.48 | Ent638_2206 or MetaCyc_GJC8_1648_MONOMER | -
prephenate hydro-lyase (decarboxylating; phenylpyruvate-forming) | H(+) + prephenate ⇌ CO(2) + H2O + keto-phenylpyruvate | intracellular | 1.3.1.12, 4.2.1.51, 4.2.1.91 | Ent638_3077 or MetaCyc_GJC8_1240_MONOMER | -
L-arogenate hydro-lyase (decarboxylating; L-phenylalanine-forming) | H(+) + L-arogenate(1-) ⇌ CO(2) + H2O + L-phenylalanine | intracellular | 4.2.1.51, 4.2.1.91 | Ent638_3077 | -
Prephenate:NAD+ oxidoreductase(decarboxylating) | prephenate + NAD(+) ⇌ NADH(2-) + CO(2) + 3-(4-hydroxyphenyl)pyruvate | intracellular | 1.3.1.12, 1.3.1.43, 1.3.1.52 | Ent638_3079 or MetaCyc_GJC8_1244_MONOMER | -
L-tyrosine:2-oxoglutarate aminotransferase | 2-oxoglutarate + L-tyrosine zwitterion ⇌ 3-(4-hydroxyphenyl)pyruvate + L-glutamate | intracellular | 2.6.1.1, 2.6.1.5, 2.6.1.57, 2.6.1.9 | Ent638_1447 or Ent638_2633 or Ent638_0258 | -
Prephenate:NADP+ oxidoreductase(decarboxylating) | CO(2) + 3-(4-hydroxyphenyl)pyruvate + NADPH ⇌ NADP(+) + prephenate | intracellular | 1.3.1.13, 1.3.1.43 | Ent638_3079 | -
Shikimate:NADP+ 3-oxidoreductase | H(+) + NADPH + 3-Dehydroshikimate ⇌ NADP(+) + shikimate | intracellular | 1.1.1.25, 1.1.1.282 | Ent638_3713 or Ent638_1963 or MetaCyc_GJC8_1247_MONOMER | -
ATP:shikimate 3-phosphotransferase | H(+) + 3-phosphoshikimate + ADP ⇌ ATP + shikimate | intracellular | 2.7.1.71 | Ent638_0859 or Ent638_3803 or MetaCyc_GJC8_1241_MONOMER | -
Shikimate:pyrroloquinoline-quinone 3-oxidoreductase | 3-Dehydroshikimate + pyrroloquinoline quinol(3-) ⇌ pyrroloquinoline quinone + shikimate | intracellular | 1.1.5.8, 1.1.99.25 | Ent638_1963 or Ent638_3713 | -
Quinate:pyrroloquinoline-quinone 3-oxidoreductase | (-)-quinate + pyrroloquinoline quinone ⇌ (-)-3-dehydroquinate + pyrroloquinoline quinol(3-) | intracellular | 1.1.5.8, 1.1.99.25 | Ent638_1963 | -
3-Dehydroquinate hydro-lyase | H2O + 3-Dehydroshikimate ⇌ (-)-3-dehydroquinate | intracellular | 4.2.1.10 | Ent638_3692 or MetaCyc_GJC8_1248_MONOMER | -
2-Dehydro-3-deoxy-D-arabino-heptonate 7-phosphate phosphate-lyase (cyclyzing) | (-)-3-dehydroquinate + phosphate ⇌ 7-phospho-2-dehydro-3-deoxy-D-arabino-heptonate | intracellular | 4.2.3.4, 4.6.1.3 | Ent638_3802 or MetaCyc_GJC8_1246_MONOMER | -
Phosphoenolpyruvate:D-erythrose-4-phosphate C-(1-carboxyvinyl)transferase (phosphate hydrolysing, 2-carboxy-2-oxoethyl-forming) | H2O + D-erythrose 4-phosphate(2-) + phosphoenolpyruvate ⇌ 7-phospho-2-dehydro-3-deoxy-D-arabino-heptonate + phosphate | intracellular | 2.5.1.54, 4.1.2.15 | Ent638_1245 or Ent638_1743 or Ent638_3080 or MetaCyc_GJC8_1556_MONOMER or MetaCyc_GJC8_1557_MONOMER | -
shikimate:NAD+ 3-oxidoreductase | H(+) + NADH(2-) + 3-Dehydroshikimate ⇌ shikimate + NAD(+) | intracellular | 1.1.1.-, 1.1.1.25, 1.1.1.282 | Ent638_1963 or Ent638_3713 | -
L-phenylalanine:NAD+ oxidoreductase (deaminating) | H2O + NAD(+) + L-phenylalanine ⇌ H(+) + NADH(2-) + NH4(+) + keto-phenylpyruvate | intracellular | 1.4.1.20, 1.4.1.9 | Ent638_0258 or Ent638_1447 or Ent638_2633 | -
chorismate pyruvate-lyase (amino-accepting; anthranilate-forming) | H(+) + anthranilate + H2O + pyruvate ⇌ NH4(+) + chorismate(2-) | intracellular | 4.1.3.27 | Ent638_2204 or Ent638_2205 | -
5-O-(1-Carboxyvinyl)-3-phosphoshikimate phosphate-lyase (chorismate-forming) | chorismate(2-) + phosphate ⇌ 5-O-(1-carboxylatovinyl)-3-phosphonatoshikimate | intracellular | 4.2.3.5 | Ent638_2877 or MetaCyc_GJC8_1245_MONOMER | -
Phosphoenolpyruvate:3-phosphoshikimate 5-O-(1-carboxyvinyl)-transferase | 3-phosphoshikimate + phosphoenolpyruvate ⇌ 5-O-(1-carboxylatovinyl)-3-phosphonatoshikimate + phosphate | intracellular | 2.5.1.19 | Ent638_1428 or MetaCyc_GJC8_1242_MONOMER | -
Chorismate pyruvate-lyase (amino-accepting) | H(+) + anthranilate + pyruvate + L-glutamate ⇌ chorismate(2-) + L-glutamine zwitterion | intracellular | 4.1.3.27 | Ent638_2204 or Ent638_2205 or MetaCyc_GJC8_1650_MONOMER or MetaCyc_GJC8_1651_MONOMER | -
Chorismate pyruvatemutase | chorismate(2-) ⇌ prephenate | intracellular | 5.4.99.5 | Ent638_1896 or Ent638_3077 or Ent638_3079 or MetaCyc_GJC8_1240_MONOMER | -
L-arogenate:2-oxoglutarate aminotransferase | oxaloacetate + L-arogenate(1-) ⇌ L-aspartate(1-) + prephenate | intracellular | 2.6.1.57, 2.6.1.78 | Ent638_0258 | -
L-arogenate:2-oxoglutarate aminotransferase | 2-oxoglutarate + L-arogenate(1-) ⇌ prephenate + L-glutamate | intracellular | 2.6.1.79 | Ent638_0258 | -
L-Phenylalanine:2-oxoglutarate aminotransferase | 2-oxoglutarate + L-phenylalanine ⇌ keto-phenylpyruvate + L-glutamate | intracellular | 2.6.1.1, 2.6.1.24, 2.6.1.42, 2.6.1.5, 2.6.1.57, 2.6.1.58, 2.6.1.60, 2.6.1.7, 2.6.1.9 | Ent638_0258 or Ent638_2633 or Ent638_1447 or MetaCyc_GJC8_42_MONOMER or MetaCyc_GJC8_1412_MONOMER | -
L-Phenylalanine:oxygen oxidoreductase (deaminating) | H2O + dioxygen + L-phenylalanine ⇌ NH4(+) + keto-phenylpyruvate + hydrogen peroxide | intracellular | 1.4.3.2 | Ent638_0258 or Ent638_1447 or Ent638_2633 | -
L-Tyrosine:oxygen oxidoreductase (deaminating) | H(+) + H2O + dioxygen + L-tyrosine zwitterion ⇌ H(+) + NH4(+) + 3-(4-hydroxyphenyl)pyruvate + hydrogen peroxide | intracellular | 1.4.3.2 | Ent638_0258 or Ent638_1447 or Ent638_2633 | -
L-tyrosine:pyruvate aminotransferase | pyruvate + L-tyrosine zwitterion ⇌ 3-(4-hydroxyphenyl)pyruvate + L-alanine zwitterion | intracellular | 2.6.1.58 | Ent638_0258 or Ent638_1447 or Ent638_2633 | -
L-phenylalanine:pyruvate aminotransferase | pyruvate + L-phenylalanine ⇌ keto-phenylpyruvate + L-alanine zwitterion | intracellular | 2.6.1.58 | Ent638_0258 or Ent638_1447 or Ent638_2633 | -
L-serine hydro-lyase (adding indole; L-tryptophan-forming) | H2O + L-tryptophan zwitterion ⇌ indole + L-serine | intracellular | 4.2.1.122, 4.2.1.20 | Ent638_2207 or Ent638_2208 or MetaCyc_GJC8_1645_MONOMER or MetaCyc_GJC8_1646_MONOMER | -
N-(5-Phospho-D-ribosyl)anthranilate:pyrophosphate phosphoribosyl-transferase | anthranilate + 5-phosphoribosyl diphosphate ⇌ diphosphate(3-) + N-(5-phosphonato-beta-D-ribosyl)anthranilate | intracellular | 2.4.2.18 | Ent638_2205 or MetaCyc_GJC8_1649_MONOMER | -
N-(5-Phospho-beta-D-ribosyl)anthranilate ketol-isomerase | N-(5-phosphonato-beta-D-ribosyl)anthranilate ⇌ 1-(2-carboxylatophenylamino)-1-deoxy-D-ribulose 5-phosphate(3-) | intracellular | 5.3.1.24 | Ent638_2206 or MetaCyc_GJC8_1647_MONOMER | -